1491.662 (emmamglass/PATHGENN): genome-scale metabolic model of Clostridium botulinum
File 1491.662.sbml in the GitHub repository emmamglass/PATHGENN.

The model has 1117 reactions, 1189 metabolites and 1160 genes. Metabolites by compartment: cytosol 1151, extracellular 38.
The model file names no subsystems; reactions are grouped by the subsystem or pathway that their identifiers have in BiGG, VMH, KEGG or MetaCyc, so a group may be only a fragment of its pathway.

Subsystems (reactions, genes):
- Reactions with no subsystem: 90, 196
- Purine metabolism: 79, 121
- Pyrimidine metabolism: 71, 69
- Porphyrin and chlorophyll metabolism: 44, 50
- Exchange and demand reactions: 44, 0
- Fatty acid biosynthesis: 35, 20
- Transport: 35, 0
- Glycolysis / Gluconeogenesis: 32, 55
- Cysteine and methionine metabolism: 29, 45
- Arginine and proline metabolism: 25, 59
- Amino sugar and nucleotide sugar metabolism: 25, 31
- Glycerophospholipid metabolism: 23, 27
- Glycine, serine and threonine metabolism: 23, 35
- Alanine, aspartate and glutamate metabolism: 22, 37
- Metabolism of xenobiotics by cytochrome P450: 20, 3
- Nicotinate and nicotinamide metabolism: 18, 23
- One carbon pool by folate: 17, 18
- Pentose phosphate pathway: 16, 34
- Ubiquinone and other terpenoid-quinone biosynthesis: 16, 25
- Tryptophan metabolism: 15, 10
- Methane metabolism: 14, 26
- Fructose and mannose metabolism: 14, 28
- Histidine metabolism: 13, 16
- Terpenoid backbone biosynthesis: 13, 11
- Folate biosynthesis: 13, 21
- Lysine biosynthesis: 12, 28
- Glycerolipid metabolism: 12, 19
- Starch and sucrose metabolism: 12, 23
- Phenylalanine metabolism: 12, 22
- Tyrosine metabolism: 12, 7
- Phenylalanine, tyrosine and tryptophan biosynthesis: 11, 18
- Pyruvate metabolism: 11, 27
- Pantothenate and CoA biosynthesis: 11, 10
- Thiamine metabolism: 11, 14
- Riboflavin metabolism: 10, 12
- Galactose metabolism: 9, 12
- Valine, leucine and isoleucine degradation: 9, 5
- Drug metabolism - other enzymes: 9, 16
- Propanoate metabolism: 9, 17
- Selenocompound metabolism: 8, 27
- Peptidoglycan biosynthesis: 8, 12
- Butanoate metabolism: 8, 14
- Glyoxylate and dicarboxylate metabolism: 7, 19
- Citrate cycle (TCA cycle): 7, 9
- Aminobenzoate degradation: 7, 7
- Drug metabolism - cytochrome P450: 7, 4
- Glutathione metabolism: 6, 9
- Vitamin B6 metabolism: 6, 5
- Chlorocyclohexane and chlorobenzene degradation: 6, 4
- Nitrogen metabolism: 5, 18
- Streptomycin biosynthesis: 5, 10
- Fatty Acid Degradation: 5, 11
- Pentose and glucuronate interconversions: 5, 6
- Biotin metabolism: 5, 5
- Chloroalkane and chloroalkene degradation: 4, 11
- Inositol phosphate metabolism: 4, 3
- Sulfur metabolism: 4, 11
- D-Glutamine and D-glutamate metabolism: 4, 5
- Taurine and hypotaurine metabolism: 4, 5
- Valine, leucine and isoleucine biosynthesis: 4, 5
- Lipopolysaccharide biosynthesis: 4, 5
- Primary bile acid biosynthesis: 4, 1
- beta-Alanine metabolism: 3, 5
- Limonene and pinene degradation: 3, 4
- Ascorbate and aldarate metabolism: 3, 8
- D-Alanine metabolism: 3, 5
- Benzoate degradation: 3, 3
- Naphthalene degradation: 3, 5
- Monoterpenoid biosynthesis: 3, 1
- Lipoic acid metabolism: 3, 3
- Sphingolipid metabolism: 3, 3
- Nitrotoluene degradation: 3, 1
- phytyl diphosphate biosynthesis: 3, 1
- Toluene degradation: 3, 1
- Biosynthesis of type II polyketide products: 2, 1
- Butirosin and neomycin biosynthesis: 2, 6
- Polyketide sugar unit biosynthesis: 2, 2
- Aminoacyl-tRNA biosynthesis: 2, 3
- Phenylpropanoid biosynthesis: 2, 2
- Lysine degradation: 2, 3
- Fatty acid elongation: 2, 3
- Caprolactam degradation: 2, 4
- Ether lipid metabolism: 2, 4
- molybdenum cofactor biosynthesis: 2, 8
- Biosynthesis of vancomycin group antibiotics: 2, 2
- Cyanoamino acid metabolism: 2, 1
- Carbon fixation in photosynthetic organisms: 2, 4
- Fluorobenzoate degradation: 2, 1
- glycerol degradation V: 1, 4
- D-Arginine and D-ornithine metabolism: 1, 2
- superpathway of seleno-compound metabolism: 1, 4
- Synthesis and degradation of ketone bodies: 1, 1
- Biosynthesis of unsaturated fatty acids: 1, 5
- Glycosphingolipid biosynthesis - ganglio series: 1, 1
- Isoflavonoid biosynthesis: 1, 1
- trehalose degradation I (low osmolarity): 1, 4
- Tropane, piperidine and pyridine alkaloid biosynthesis: 1, 2
- S-methyl-5'-thioadenosine degradation III: 1, 1
- fatty acid beta-oxidation II (peroxisome): 1, 4
- Retinol metabolism: 1, 1
- cyanate degradation: 1, 2
- pyruvate fermentation to acetate and lactate I: 1, 6
- superpathway of cytosolic glycolysis (plants), pyruvate dehydrogenase and TCA cycle: 1, 2
- Biosynthesis of ansamycins: 1, 3
- enterobacterial common antigen biosynthesis: 1, 2
- Steroid hormone biosynthesis: 1, 1
- Penicillin and cephalosporin biosynthesis: 1, 1
- acetyl-CoA fermentation to butanoate II: 1, 1
- Styrene degradation: 1, 2
- beta-alanine biosynthesis II: 1, 1
- N-Glycan biosynthesis: 1, 1
- L-lysine biosynthesis I: 1, 0
- iron reduction and absorption: 1, 0
- poly(ribitol phosphate) wall teichoic acid biosynthesis I (B. subtilis): 1, 0
- anaerobic aromatic compound degradation (Thauera aromatica): 1, 0
- rubber biosynthesis: 1, 0
- L-proline biosynthesis II (from arginine): 1, 0
- C4 photosynthetic carbon assimilation cycle, NAD-ME type: 1, 0

Biomass reaction Biomass Reaction: 0.4 Protein biosynthesis + 0.15 RNA transcription + 0.05 DNA replication + 0.05 Lipid + 0.2 Cell Wall polymer + 0.2 Cofactor Pool + 20 H2O + 20 ATP => Biomass + 20 ADP + 20 Phosphate